Fatty Acid Degradation in Clostridium celatum (metagenomic species pangenome msp_1351)
Subsystem of Gut microbiome atlas model msp_1351, a genome-scale metabolic model of Clostridium celatum (metagenomic species pangenome msp_1351). It holds 11 reactions.
The model file names no subsystems; reactions are grouped by the subsystem or pathway that their identifiers have in BiGG, VMH, KEGG or MetaCyc, so a group may be only a fragment of its pathway.

1. Acetyl-CoA:acetyl-CoA C-acetyltransferase, EC 2.3.1.16, 2.3.1.9
   CoA + Acetoacetyl-CoA -> 2 Acetyl-CoA  (cytosol)

2. Palmitoyl-CoA:oxygen 2-oxidoreductase, EC 1.3.3.6, 1.3.99.3, 1.3.99.13, 1.3.99.-
   FADH2 + (2E)-Hexadecenoyl-CoA -> FAD + Palmitoyl-CoA  (cytosol)

3. (S)-3-Hydroxybutanoyl-CoA hydro-lyase, EC 4.2.1.17
   (S)-3-Hydroxybutyryl-CoA <-> H2O + Crotonyl-CoA  (cytosol)

4. Butanoyl-CoA:oxygen 2-oxidoreductase, EC 1.3.3.6, 1.3.99.2, 1.3.99.3, 1.3.99.-
   Crotonyl-CoA + FADH2 -> FAD + Butyryl-CoA  (cytosol)

5. Octanoyl-CoA:oxygen 2-oxidoreductase, EC 1.3.3.6, 1.3.99.3, 1.3.99.13, 1.3.99.-
   FADH2 + (2E)-Octenoyl-CoA -> FAD + Octanoyl-CoA  (cytosol)

6. Lauroyl-CoA:(acceptor) 2,3-oxidoreductase, EC 1.3.3.6, 1.3.99.3, 1.3.99.13, 1.3.99.-
   FADH2 + (2E)-Dodecenoyl-CoA -> FAD + Lauroyl-CoA  (cytosol)

7. Tetradecanoyl-CoA:(acceptor) 2,3-oxidoreductase, EC 1.3.3.6, 1.3.99.3, 1.3.99.13, 1.3.99.-
   FADH2 + (2E)-Tetradecenoyl-CoA -> FAD + Myristoyl-CoA  (cytosol)

8. Hexanoyl-CoA:(acceptor) 2,3-oxidoreductase, EC 1.3.3.6, 1.3.99.2, 1.3.99.3, 1.3.99.13, 1.3.99.-
   FADH2 + (2E)-Hexenoyl-CoA -> FAD + Hexanoyl-CoA  (cytosol)

9. Decanoyl-CoA:(acceptor) 2,3-oxidoreductase, EC 1.3.3.6, 1.3.99.3, 1.3.99.13, 1.3.99.-
   FADH2 + (2E)-Decenoyl-CoA -> FAD + Decanoyl-CoA  (cytosol)

10. primary_alcohol:NAD+ oxidoreductase, EC 1.1.1.1, 1.1.1.71
   NADH + H+ + RCHO -> NAD + 1-Alcohol  (cytosol)

11. Rubredoxin:NAD+ oxidoreductase, EC 1.18.1.1, 1.18.1.4
   NAD + Reduced rubredoxin <-> NADH + H+ + Oxidized rubredoxin  (cytosol)